E_lenta (cdanielmachado/carveme_paper): Murein Biosynthesis
Organism: an organism or community that the file does not name
4 reactions and 5 genes.
The model file names no subsystems; reactions are grouped by the subsystem or pathway that their identifiers have in BiGG, VMH, KEGG or MetaCyc, so a group may be only a fragment of its pathway.

- N-Acetyl-D-mannosamine + H2O + Phosphoenolpyruvate => N-Acetylneuraminate + Phosphate in the cytosol. N-Acetylneuraminate pyruvate-lyase (EC 2.5.1.56), encoded by ACV55876_1.
- 2 Undecaprenyl-diphospho-N-acetylmuramoyl-(N-acetylglucosamine)-L-ala-D-glu-meso-2,6-diaminopimeloyl-D-ala-D-ala [cytosol] => 2 H+ [cytosol] + 2 Undecaprenyl diphosphate [cytosol] + Two linked disacharide pentapeptide murein units (uncrosslinked, middle of chain) [periplasm]. Murein polymerizing transglycosylase, encoded by ACV56064_1 or ACV56295_1 or ACV56467_1.
- Two linked disacharide pentapeptide murein units (uncrosslinked, middle of chain) => D-Alanyl-D-alanine + Two disacharide linked murein units, pentapeptide corsslinked tripeptide (A2pm->A2pm) (middle of chain) in the periplasm. Murein crosslinking transpeptidase 1B:(A2pm->A2pm) (periplasm), encoded by ACV55230_1.
- H2O + Two disacharide linked murein units, pentapeptide corsslinked tripeptide (A2pm->A2pm) (middle of chain) => D-Alanyl-D-alanine + Two disacharide linked murein units, tripeptide crosslinked tripeptide (A2pm->A2pm) (middle of chain) in the periplasm. Murein L,D-carboxypeptidase (murein5px3p) (periplasm) (EC 3.4.17.13), no gene assigned.

Genes: ACV55876_1, ACV55230_1, ACV56064_1, ACV56295_1, ACV56467_1